beta-Alanine metabolism in Enterococcus faecalis 62
Subsystem of 936153.3 (emmamglass/PATHGENN), a genome-scale metabolic model of Enterococcus faecalis 62. It holds 4 reactions and 5 genes.
The model file names no subsystems; reactions are grouped by the subsystem or pathway that their identifiers have in BiGG, VMH, KEGG or MetaCyc, so a group may be only a fragment of its pathway.
Identifiers like dalk:DSCA_19510 are KEGG genes, often of other species, which seem to stand in for this genome's matching genes.

1. L-Aspartate 1-Carboxy-Lyase (Beta-Alanine-Forming), EC 4.1.1.11, 4.1.1.15
   L-Aspartate + H+ -> beta-Alanine + CO2  (cytosol)
   Genes: dalk:DSCA_19510 or efa:EF1858

2. Pantoate:Beta-Alanine Ligase (Amp-Forming), EC 6.3.2.1
   ATP + beta-Alanine + Pantoate -> PPi + AMP + 2 H+ + PAN  (cytosol)
   Genes: efl:EF62_2224

3. 3-aminopropanal:NAD+ oxidoreductase, EC 1.2.1.-, 1.2.1.19, 1.2.1.3
   3-Aminopropanal + H2O + NAD <-> NADH + 2 H+ + beta-Alanine  (cytosol)
   Genes: efl:EF62_0622

4. 3-Hydroxypropionyl-CoA hydro-lyase, EC 4.2.1.116, 4.2.1.17
   3-Hydroxypropanoyl-CoA <-> Acrylyl-CoA + H2O  (cytosol)
   Genes: dex:HWD60_13890